AGORA2 Escherichia coli 2861200: Tyrosine metabolism
Organism: Escherichia coli 2861200
18 reactions and 31 genes.

reaction | equation | compartment | EC | gene rule | PMID
34DHOXPEGOX: 3, 4-Dihydroxyphenylethyleneglycol:NAD+ Oxidoreductase | 3,4-Dihydroxymandelaldehyde + H+ + NADH ⇌ 3,4-Dihydroxyphenylethyleneglycol + NAD+ | cytosol | 1.1.1.1 | WP_000855625.1 or EC2861200_RS25415 or WP_001058802.1 or EC2861200_RS21540 or EC2861200_RS08990 or EC2861200_RS07925 | -
3HPHACOX: 3-Hydroxyphenylacetate,NADH:oxygen oxidoreductase (3-hydroxylating) | 3-Hydroxyphenylacetate + H+ + NADH + O2 → (3,4-dihydroxyphenyl)acetate + H2O + NAD+ | cytosol | 1.14.13.3 | EC2861200_RS01290 | -
DHPDO: 3,4-dihydroxyphenylacetate 2,3-dioxygenase | (3,4-dihydroxyphenyl)acetate + O2 → 5-Carboxymethyl-2-hydroxymuconate semialdehyde + H+ | cytosol | 1.13.11.15 | (EC2861200_RS01320 or WP_001689104.1) or (EC2861200_RS01320 or WP_001689104.1) | -
4C2HM6SADH: 4 carboxy 2 hydroxymuconate 6 semialdehyde dehydrogenase | 5-Carboxymethyl-2-hydroxymuconate semialdehyde + H2O + NAD+ → 5-Carboxymethyl-2-hydroxymuconate + 2 H+ + NADH | cytosol | 1.1.1.312 | WP_001412329.1 or EC2861200_RS01325 | -
5CM2HMUDI: 5 carboxymethyl 2 hydroxymuconate delta isomerase | 5-Carboxymethyl-2-hydroxymuconate ⇌ 5-Carboxy-2-oxohept-3-enedioate | cytosol | 5.3.3.10 | WP_001412326.1 or EC2861200_RS01315 | -
5C2O3EDDC: 5 carboxy 2 oxohept 3 enedioate decarboxylation | 5-Carboxy-2-oxohept-3-enedioate + H+ → 2-Hydroxyhepta-2-4-dienedioate + CO2 | cytosol | 4.1.1.68 | EC2861200_RS01330 | -
HHDDI: 2-hydroxyhepta-2,4-diene-1,7-dioate isomerase | 2-Hydroxyhepta-2-4-dienedioate ⇌ 2-Oxohept-3-ene-1,7-dioate | cytosol | 4.1.1.68 | WP_000679090.1 or EC2861200_RS01330 | -
OHEDH: 2-oxo-hept-3-ene-1,7-dioate hydratase | 2-Oxohept-3-ene-1,7-dioate + H2O → 2,4-Dihydroxyhept-2-enedioate | cytosol | 4.2.1.- | WP_000459750.1 or EC2861200_RS01310 | -
DHEDAA: 2,4-dihydroxyhept-2-ene-1,7-dioic acid aldolase | 2,4-Dihydroxyhept-2-enedioate → Pyruvate + Succinic semialdehyde | cytosol | 4.1.2.52 | WP_003983820.1 or EC2861200_RS01305 | -
L_AROND: Arogenate dehydrogenase (NAD+) | L-Arogenate + NAD+ ⇌ CO2 + NADH + L-tyrosine | cytosol | 1.3.1.43 | 1116023.3.3131_10_23.peg | -
2IMZS: 2-iminoacetate synthase | S-Adenosyl-L-methionine + NADPH + L-tyrosine ⇌ 5-Deoxyadenosine + H+ + Iminoglycine + L-methionine + NADP+ + p-Cresol | cytosol | - | 1116023.3.4779.peg | -
TYRTA: Tyrosine Transaminase | 2-Oxoglutarate + L-tyrosine ⇌ 3-(4-hydroxyphenyl)pyruvate + L-glutamate | cytosol | 2.6.1.1, 2.6.1.5, 2.6.1.57, 2.6.1.9 | 1116023.3.1180_21.peg or 1116023.3.238_21.peg or 1116023.3.239_21.peg or 1116023.3.2464_20.peg or 1116023.3.4850_16.peg | -
34HPPOR: 4-Hydroxyphenylpyruvate:Oxygen Oxidoreductase | 3-(4-hydroxyphenyl)pyruvate + O2 → CO2 + homogentisate | cytosol | 1.13.11.27 | EC2861200_RS25125 or EC2861200_RS25125 | -
34HPPORdc: 4-Hydroxyphenylpyruvate:oxygen oxidoreductase (decarboxylating) | 2 3-(4-hydroxyphenyl)pyruvate + O2 → 2 4-hydroxyphenylacetate + 2 CO2 | cytosol | - | WP_001586375.1 | -
4HP34DHPD: 4-hydroxyphenylacetate,nadh[c]:oxygen oxidoreductase (3-hydroxylating) | 4-hydroxyphenylacetate + H+ + NADH + O2 → (3,4-dihydroxyphenyl)acetate + H2O + NAD+ | cytosol | 1.14.13.3 | EC2861200_RS01290 | -
MPTI: 3-Maleylpyruvate cis-trans-isomerase | Maleylpyruvate ⇌ 3-Fumarylpyruvate | cytosol | - | WP_001723181.1 or WP_000861334.1 | -
PPND: prephenate dehydrogenase | NAD+ + Prephenate → 3-(4-hydroxyphenyl)pyruvate + CO2 + NADH | cytosol | 1.3.1.12 | 1116023.3.3131_10_23.peg | -
PPND2: PrephenateNADP+ oxidoreductase(decarboxylating) | NADP+ + Prephenate → 3-(4-hydroxyphenyl)pyruvate + CO2 + NADPH | cytosol | 1.3.1.13 | EC2861200_RS15830 | -

Genes: 1116023.3.4779.peg, WP_000855625.1, EC2861200_RS25415, WP_001058802.1, EC2861200_RS21540, EC2861200_RS08990, EC2861200_RS07925, EC2861200_RS25125, WP_001586375.1, EC2861200_RS01290, WP_001412329.1, EC2861200_RS01325, EC2861200_RS01330, WP_001412326.1, EC2861200_RS01315, WP_003983820.1, EC2861200_RS01305, EC2861200_RS01320, WP_001689104.1, WP_000679090.1, 1116023.3.3131_10_23.peg, WP_001723181.1, WP_000861334.1, WP_000459750.1, EC2861200_RS01310, EC2861200_RS15830, 1116023.3.1180_21.peg, 1116023.3.238_21.peg, 1116023.3.239_21.peg, 1116023.3.2464_20.peg, 1116023.3.4850_16.peg